A KEGG organism pathway
Organism: Streptococcus pneumoniae SPN994039 (serotype 3) (Prokaryotes > Bacteria > Bacilli > Streptococcus)
Genes are placed on KEGG's reference pathway by orthology. The organism may not use every step.

## Reactions
D-Ribose 5-phosphate + D-Glyceraldehyde 3-phosphate + L-Glutamine => Pyridoxal phosphate. D-Ribose 5-phosphate + D-Glyceraldehyde 3-phosphate + L-Glutamine <=> Pyridoxal phosphate + L-Glutamate + 3 H2O + Orthophosphate (R10089, EC 4.3.3.6). Catalysed by pyridoxal 5'-phosphate synthase pdxS subunit: SPN994039_12800; pyridoxal 5'-phosphate synthase pdxT subunit: SPN994039_12790.
O-Phospho-4-hydroxy-L-threonine => 4-Hydroxy-L-threonine. O-Phospho-4-hydroxy-L-threonine + H2O <=> 4-Hydroxy-L-threonine + Orthophosphate (R05086, EC 4.2.3.1). Catalysed by threonine synthase: SPN994039_18160.
Pyridoxal => Pyridoxal phosphate. ATP + Pyridoxal <=> ADP + Pyridoxal phosphate (R00174, EC 2.7.1.35). Catalysed by pyridoxine kinase: thiD (SPN994039_13900).
Pyridoxine => Pyridoxine phosphate. ATP + Pyridoxine <=> ADP + Pyridoxine phosphate (R01909, EC 2.7.1.35). Catalysed by pyridoxine kinase: thiD.
Pyridoxamine => Pyridoxamine phosphate. ATP + Pyridoxamine <=> ADP + Pyridoxamine phosphate (R02493, EC 2.7.1.35). Catalysed by pyridoxine kinase: thiD.

This pathway is Vitamin B6 metabolism - Streptococcus pneumoniae SPN994039 (serotype 3).
KEGG pathway spno00750
Class: Metabolism > Metabolism of cofactors and vitamins

## Modules complete in this genome
Pyridoxal phosphate biosynthesis, R5P + glyceraldehyde-3P + glutamine => pyridoxal-P (M00916)
